A KEGG organism pathway
Organism: Klebsiella sp. PCX (Prokaryotes > Bacteria > Enterobacteria > Klebsiella)
The steps and any description are KEGG's general ones. This genome's genes are matched to them by orthology.
Only part of this genome's gene assignments is listed here.

## Genes
* ppiA (GQR96_22845): peptidyl-prolyl cis-trans isomerase A (cyclophilin A) [K03767; EC 5.2.1.8]

Name of this pathway: Viral life cycle - HIV-1 - Klebsiella sp. PCX
KEGG pathway klx03250
Class: Genetic Information Processing > Information processing in viruses
